Cardiolipin Biosynthesis CL(i-13:0/i-12:0/i-12:0/i-22:0) (SMP0057008, PW057929)

Organism: Homo sapiens
Category: Disease

Summary
Cardiolipin (CL) is an important component of the inner mitochondrial membrane where it constitutes about 20% of the total lipid composition. It is essential for the optimal function of numerous enzymes that are involved in mitochondrial energy metabolism. (Wikipedia) Cardiolipin biosynthesis occurs mainly in the mitochondria, but there also exists an alternative synthesis route for CDP-diacylglycerol that takes place in the endoplasmic reticulum. This second route may supplement this pathway. All membrane-localized enzymes are coloured dark green in the image. First, dihydroxyacetone phosphate (or glycerone phosphate) from glycolysis is used by the cytosolic enzyme glycerol-3-phosphate dehydrogenase [NAD(+)] to synthesize sn-glycerol 3-phosphate. Second, the mitochondrial outer membrane enzyme glycerol-3-phosphate acyltransferase esterifies an acyl-group to the sn-1 position of sn-glycerol 3-phosphate to form 1-acyl-sn-glycerol 3-phosphate (lysophosphatidic acid or LPA). Third, the enzyme 1-acyl-sn-glycerol-3-phosphate acyltransferase converts LPA into phosphatidic acid (PA or 1,2-diacyl-sn-glycerol 3-phosphate) by esterifying an acyl-group to the sn-2 position of the glycerol backbone. PA is then transferred to the inner mitochondrial membrane to continue cardiolipin synthesis. Fourth, magnesium-dependent phosphatidate cytidylyltransferase catalyzes the conversion of PA into CDP-diacylglycerol. Fifth, CDP-diacylglycerol--glycerol-3-phosphate 3-phosphatidyltransferase synthesizes phosphatidylglycerophosphate (PGP). Sixth, phosphatidylglycerophosphatase and protein-tyrosine phosphatase dephosphorylates PGP to form phosphatidylglycerol (PG). Last, cardiolipin synthase catalyzes the synthesis of cardiolipin by transferring a phosphatidyl group from a second CDP-diacylglycerol to PG. It requires a divalent metal cation cofactor. Newly synthesized cardiolipins undergo remodeling, a process carried out by the enzyme tafazzin. A mutated tafazzin gene disrupts this post-synthetic remodeling and causes Barth syndrome (BTHS), an X-linked human disease (PMID: 16973164). BTHS patients seem to lack acyl specificity and consequently, many potential cardiolipin species can exist (PMID: 16226238).

Steps
1. NADH + Dihydroxyacetone phosphate + Hydrogen Ion => NAD + Glycerol 3-phosphate; enzyme: Glycerol-3-phosphate dehydrogenase [NAD(+)], cytoplasmic (GPD1)
2. Isotridecanoyl-CoA + Glycerol 3-phosphate => Coenzyme A + LPA(i-13:0/0:0); enzyme: Glycerol-3-phosphate acyltransferase 1, mitochondrial (GPAM)
3. LPA(i-13:0/0:0) + Isododecanoyl-CoA => Coenzyme A + PA(i-13:0/i-12:0); enzyme: 1-acyl-sn-glycerol-3-phosphate acyltransferase epsilon (AGPAT5)
4. Cytidine triphosphate + PA(i-13:0/i-12:0) => CDP-DG(i-13:0/i-12:0) + Pyrophosphate; enzyme: Phosphatidate cytidylyltransferase 2 (CDS2); EC 2.7.7.41
5. CDP-DG(i-13:0/i-12:0) + Glycerol 3-phosphate => Cytidine monophosphate + PGP(i-13:0/i-12:0); enzyme: CDP-diacylglycerol--glycerol-3-phosphate 3-phosphatidyltransferase, mitochondrial (PGS1); EC 2.7.8.5
6. Water + PGP(i-13:0/i-12:0) => PG(i-13:0/i-12:0) + Phosphate; enzyme: Phosphatidylglycerophosphatase and protein-tyrosine phosphatase 1 (PTPMT1)
7. CDP-DG(i-12:0/i-22:0) + PG(i-13:0/i-12:0) => Cytidine monophosphate + CL(i-13:0/i-12:0/i-12:0/i-22:0); enzyme: Cardiolipin synthase (CRLS1)

Linked pathways
Glycolysis via Dihydroxyacetone phosphate

Proteins
Phosphatidate cytidylyltransferase 2 (CDS2, O95674); Cardiolipin synthase (CRLS1, Q9UJA2); CDP-diacylglycerol--glycerol-3-phosphate 3-phosphatidyltransferase, mitochondrial (PGS1, Q32NB8); Glycerol-3-phosphate acyltransferase 1, mitochondrial (GPAM, Q9HCL2); Glycerol-3-phosphate dehydrogenase [NAD(+)], cytoplasmic (GPD1, P21695); Phosphatidylglycerophosphatase and protein-tyrosine phosphatase 1 (PTPMT1, Q8WUK0); 1-acyl-sn-glycerol-3-phosphate acyltransferase epsilon (AGPAT5, Q9NUQ2)

Metabolites
CDP-DG(i-12:0/i-22:0); CDP-DG(i-13:0/i-12:0); CL(i-13:0/i-12:0/i-12:0/i-22:0); Coenzyme A; Cytidine monophosphate; Cytidine triphosphate; Dihydroxyacetone phosphate; Glycerol 3-phosphate; Hydrogen Ion; Isododecanoyl-CoA; Isotridecanoyl-CoA; LPA(i-13:0/0:0); NAD; NADH; PA(i-13:0/i-12:0); PG(i-13:0/i-12:0); PGP(i-13:0/i-12:0); Phosphate; Pyrophosphate; Water

References
PMID 16678169, PMID 21173190, PMID 22409430, PMID 18238778, PMID 16460752, PMID 24549054, PMID 7772607, PMID 14702039, PMID 17974005